filtered-Reactions.tbl (DriesClose/Validation-PaRMMoSaHN): tropane alkaloids biosynthesis
Organism: an organism or community that the file does not name
7 reactions and 1 gene.

1. Phenyllactate:NAD+ oxidoreductase, EC 1.1.1.110, 1.1.1.222
   NAD + PLCT ⇌ H+ + NADH + Phenylpyruvate  (cytosol)
   Genes: KMAKEL_00295

2. Phenyllactate:NADP+ oxidoreductase, EC 1.1.1.110, 1.1.1.222
   NADP + PLCT ⇌ H+ + NADPH + Phenylpyruvate  (cytosol)
   Genes: KMAKEL_00295

3. Indolelactate:NAD+ oxidoreductase, EC 1.1.1.110, 1.1.1.222
   NAD + Indolelactate ⇌ H+ + NADH + Indolepyruvate  (cytosol)
   Genes: KMAKEL_00295

4. 4-hydroxyphenyllactate:NAD+ oxidoreductase, EC 1.1.1.110, 1.1.1.222
   NAD + HPL ⇌ H+ + NADH + p-hydroxyphenylpyruvate  (cytosol)
   Genes: KMAKEL_00295

5. (R)-3-(4-hydroxyphenyl)lactate:NAD+ 2-oxidoreductase, EC 1.1.1.110, 1.1.1.222
   NAD + (R)-3-(4-Hydroxyphenyl)lactate ⇌ H+ + NADH + p-hydroxyphenylpyruvate  (cytosol)
   Genes: KMAKEL_00295

6. 4-Hydroxyphenyllactate:NADP+ oxidoreductase, EC 1.1.1.110, 1.1.1.222
   NADP + HPL ⇌ H+ + NADPH + p-hydroxyphenylpyruvate  (cytosol)
   Genes: KMAKEL_00295

7. (R)-3-(4-hydroxyphenyl)lactate:NADP+ 2-oxidoreductase, EC 1.1.1.110, 1.1.1.222
   NADP + (R)-3-(4-Hydroxyphenyl)lactate ⇌ H+ + NADPH + p-hydroxyphenylpyruvate  (cytosol)
   Genes: KMAKEL_00295